Propanoate metabolism in Bifidobacteriaceae bacterium NR016
Subsystem of 2026093.4 (emmamglass/bacterialvaginosis_interactions), a genome-scale metabolic model of Bifidobacteriaceae bacterium NR016. It holds 4 reactions and 4 genes.
The model file names no subsystems; reactions are grouped by the subsystem or pathway that their identifiers have in BiGG, VMH, KEGG or MetaCyc, so a group may be only a fragment of its pathway.
Identifiers like gva:HMPREF0424_0623 are KEGG genes, often of other species, which seem to stand in for this genome's matching genes.

1. ATP:propanoate phosphotransferase (rxn28091_c), EC 2.7.2.1, 2.7.2.15
   Propionate + ATP <-> ADP + Propionyl phosphate  (cytosol)
   Genes: gva:HMPREF0424_0623

2. PTAALT-RXN (rxn28107_c), EC 2.3.1.-, 2.3.1.222, 2.3.1.8
   Propionyl-CoA + Phosphate <-> Propionyl phosphate + CoA  (cytosol)
   Genes: gva:HMPREF0424_0624

3. 2-Hydroxybutyrate:NAD+ oxidoreductase (rxn00741_c), EC 1.1.1.27
   2-Hydroxybutyrate + NAD <-> NADH + H+ + 2-Oxobutyrate  (cytosol)
   Genes: gva:HMPREF0424_0663

4. 2-Oxobutanoate formate lyase (rxn35425_c), EC 2.3.1.-, 2.3.1.54
   2-Oxobutyrate + CoA <-> Formate + Propionyl-CoA  (cytosol)
   Genes: gva:HMPREF0424_0886

Genes: gva:HMPREF0424_0624, gva:HMPREF0424_0886, gva:HMPREF0424_0623, gva:HMPREF0424_0663